Lipopolysaccharide Biosynthesis / Recycling in Escherichia coli (genome 562.48251)
Subsystem of BiGGr 562_48251, a genome-scale metabolic model of Escherichia coli (genome 562.48251). It holds 72 reactions and 46 genes.
The model file names no subsystems; reactions are grouped by the subsystem or pathway that their identifiers have in BiGG, VMH, KEGG or MetaCyc, so a group may be only a fragment of its pathway.

1. sedoheptulose 7-phosphate isomerase, EC 5.3.1.28
   sedoheptulose 7-phosphate(2-) -> D-glycero-D-manno-heptose 7-phosphate(2-)  (cytosol)
   Genes: HDIPCFJB_03848

2. D-glycero-D-manno-heptose 7-phosphate kinase
   ATP(4-) + D-glycero-D-manno-heptose 7-phosphate(2-) -> ADP(3-) + D-glycero-beta-D-manno-heptose 1,7-bisphosphate(4-) + hydron  (cytosol)
   Genes: HDIPCFJB_00691

3. D-glycero-D-manno-heptose 1,7-bisphosphate phosphatase
   D-glycero-beta-D-manno-heptose 1,7-bisphosphate(4-) + water -> D-glycero-beta-D-manno-heptose 1-phosphate(2-) + hydrogenphosphate  (cytosol)
   Genes: HDIPCFJB_03895

4. D-glycero-D-manno-hepose 1-phosphate adenyltransferase, EC 2.7.7.70
   ATP(4-) + D-glycero-beta-D-manno-heptose 1-phosphate(2-) + hydron -> ADP-D-glycero-beta-D-manno-heptose(2-) + diphosphate(3-)  (cytosol)
   Genes: HDIPCFJB_00691

5. ADP-D-glycero-D-manno-heptose epimerase, EC 5.1.3.20
   ADP-D-glycero-beta-D-manno-heptose(2-) -> ADP-L-glycero-beta-D-manno-heptose(2-)  (cytosol)
   Genes: HDIPCFJB_00094

6. heptosyltransferase I (LPS core synthesis), EC 2.4
   ADP-L-glycero-beta-D-manno-heptose(2-) + (Kdo)2-lipid A(6-) (E. coli) -> ADP(3-) + hydron + heptosyl-(KDO)2-lipid A(6-)  (cytosol)
   Genes: HDIPCFJB_00092

7. Heptosyltransferase II (LPS core synthesis)
   ADP-L-glycero-beta-D-manno-heptose(2-) + heptosyl-(KDO)2-lipid A(6-) -> Heptosyl-heptosyl-kdo2-lipidA + ADP(3-) + hydron  (cytosol)
   Genes: HDIPCFJB_00093

8. LPS heptose kinase I (LPS core synthesis)
   Heptosyl-heptosyl-kdo2-lipidA + ATP(4-) -> Phospho-heptosyl-heptosyl-kdo2-lipidA + ADP(3-) + hydron  (cytosol)
   Genes: HDIPCFJB_00086

9. Heptosyltransferase III (LPS core synthesis)
   Phospho-heptosyl-heptosyl-kdo2-lipidA + ADP-L-glycero-beta-D-manno-heptose(2-) -> Heptosyl-phospho-heptosyl-heptosyl-kdo2-lipidA + ADP(3-) + hydron  (cytosol)
   Genes: HDIPCFJB_00084

10. LPS heptose kinase II (LPS core synthesis)
   Heptosyl-phospho-heptosyl-heptosyl-kdo2-lipidA + ATP(4-) -> Phospho-heptosyl-phospho-heptosyl-heptosyl-kdo2-lipidA + ADP(3-) + hydron  (cytosol)
   Genes: GAP

11. 3-deoxy-D-manno-octulosonic acid transferase III (LPS core biosynthesis)
   Phospho-heptosyl-phospho-heptosyl-heptosyl-kdo2-lipidA + CMP-3-deoxy-beta-D-manno-octulosonate(2-) -> Kdo-phospho-heptosyl-phospho-heptosyl-heptosyl-kdo2-lipidA + cytidine 5'-monophosphate(2-) + hydron  (cytosol)
   Genes: GAP

12. Rhamnosyltransferase I (LPS core biosynthesis)
   Kdo-phospho-heptosyl-phospho-heptosyl-heptosyl-kdo2-lipidA + dTDP-6-deoxy-beta-L-mannose(2-) -> Inner core oligosaccharide lipid A (E coli) + dTDP(3-) + hydron  (cytosol)
   Genes: GAP

13. Glucosyltransferase I (LPS core synthesis)
   Inner core oligosaccharide lipid A (E coli) + UDP-alpha-D-glucose(2-) -> Glucosyl-inner core oligosaccharide lipid A + hydron + UDP(3-)  (cytosol)
   Genes: HDIPCFJB_00085

14. Galactosyltransferase I (LPS core synthesis)
   Glucosyl-inner core oligosaccharide lipid A + UDP-alpha-D-glucose(2-) -> Galactosyl-glucosyl-inner core oligosaccharide lipid A + hydron + UDP(3-)  (cytosol)
   Genes: GAP

15. Glucosyltransferase II (LPS core synthesis)
   Galactosyl-glucosyl-inner core oligosaccharide lipid A + UDP-alpha-D-glucose(2-) -> Glucosyl-galactosyl-glucosyl-inner core oligosaccharide lipid A + hydron + UDP(3-)  (cytosol)
   Genes: GAP

16. Glucosyltransferase III (LPS core synthesis)
   Glucosyl-galactosyl-glucosyl-inner core oligosaccharide lipid A + UDP-alpha-D-glucose(2-) -> Glucosyl-glucosyl-galactosyl-glucosyl-inner core oligosaccharide lipid A + hydron + UDP(3-)  (cytosol)
   Genes: GAP

17. Heptosyltransferase IV (LPS core synthesis)
   Glucosyl-glucosyl-galactosyl-glucosyl-inner core oligosaccharide lipid A + ADP-L-glycero-beta-D-manno-heptose(2-) -> Core oligosaccharide lipid A + ADP(3-) + hydron  (cytosol)
   Genes: GAP

18. Core oligosaccharide lipid A transport via ABC system (periplasm)
   Core oligosaccharide lipid A [cytosol] + ATP(4-) [cytosol] + water [cytosol] -> Core oligosaccharide lipid A [periplasm] + ADP(3-) [cytosol] + hydron [cytosol] + hydrogenphosphate [cytosol]
   Genes: HDIPCFJB_03037

19. 4-amino-4-deoxy-L-arabinotransferase (LPS lipid A modification, periplasmic face of membrane))
   Core oligosaccharide lipid A + Undecaprenyl phosphate-4-amino-4-deoxy-L-arabinose -> 4-Amino-4-deoxy-L-arabinose modified core oligosaccharide lipid A + ditrans,polycis-undecaprenyl phosphate(2-)  (periplasm)
   Genes: HDIPCFJB_01566

20. Arabinose modified core oligosaccharide lipid A transport via ABC system (periplasm to extracellular)
   4-Amino-4-deoxy-L-arabinose modified core oligosaccharide lipid A [periplasm] + ATP(4-) [cytosol] + water [cytosol] -> 4-Amino-4-deoxy-L-arabinose modified core oligosaccharide lipid A [extracellular space] + ADP(3-) [cytosol] + hydron [cytosol] + hydrogenphosphate [cytosol]
   Genes: HDIPCFJB_04273 and HDIPCFJB_04274 and HDIPCFJB_00544 and HDIPCFJB_00542 and HDIPCFJB_00543 and HDIPCFJB_04037 and HDIPCFJB_03369

21. undecaprenyl phosphate transport (cytoplasm to periplasm)
   ditrans,polycis-undecaprenyl phosphate(2-) [periplasm] -> ditrans,polycis-undecaprenyl phosphate(2-) [cytosol]

22. Undecaprenyl phosphate-L-Ara4FN transferase
   ditrans,polycis-undecaprenyl phosphate(2-) + UDP-4-deoxy-4-formamido-beta-L-arabinopyranose(2-) -> Undecaprenyl phosphate-4-amino-4-formyl-L-arabinose + UDP(3-)  (cytosol)
   Genes: HDIPCFJB_01569

23. Undecaprenyl phosphate-L-Ara4FN formylase
   Undecaprenyl phosphate-4-amino-4-formyl-L-arabinose + water -> Undecaprenyl phosphate-4-amino-4-deoxy-L-arabinose + formate  (cytosol)
   Genes: HDIPCFJB_01567

24. Transport (cytoplasm to periplasm)
   Undecaprenyl phosphate-4-amino-4-deoxy-L-arabinose [cytosol] -> Undecaprenyl phosphate-4-amino-4-deoxy-L-arabinose [periplasm]
   Genes: HDIPCFJB_01564 and HDIPCFJB_01565

25. Lipid A core kinase (periplasm)
   Core oligosaccharide lipid A + ditrans,polycis-undecaprenyl diphosphate(3-) -> Core oligosaccharide lipid A diphosphate + ditrans,polycis-undecaprenyl phosphate(2-)  (periplasm)
   Genes: HDIPCFJB_01651

26. Core oligosaccharide lipid A diphosphate transport via ABC system (periplasm to extracellular)
   Core oligosaccharide lipid A diphosphate [periplasm] + ATP(4-) [cytosol] + water [cytosol] -> Core oligosaccharide lipid A diphosphate [extracellular space] + ADP(3-) [cytosol] + hydron [cytosol] + hydrogenphosphate [cytosol]
   Genes: HDIPCFJB_04273 and HDIPCFJB_04274 and HDIPCFJB_00544 and HDIPCFJB_00542 and HDIPCFJB_00543 and HDIPCFJB_04037 and HDIPCFJB_03369

27. Core oligosaccharide lipid A transport via ABC system (periplasm to extracellular)
   Core oligosaccharide lipid A [periplasm] + ATP(4-) [cytosol] + water [cytosol] -> Core oligosaccharide lipid A [extracellular space] + ADP(3-) [cytosol] + hydron [cytosol] + hydrogenphosphate [cytosol]
   Genes: HDIPCFJB_03369 and HDIPCFJB_00543 and HDIPCFJB_04273 and HDIPCFJB_00542 and HDIPCFJB_00544 and HDIPCFJB_04037 and HDIPCFJB_04274

28. Core oligosaccharide lipid A:hexadecanoate transferase (n-C16:0) (extracellular membrane)
   Core oligosaccharide lipid A + hydron + hexadecanoate -> Hepta-acylated core oligosaccharide lipid A (E. coli) + water  (extracellular space)
   Genes: HDIPCFJB_03387

29. O16 anitgen (x4) ligase (periplasm)
   Core oligosaccharide lipid A + (O16 antigen)x4 undecaprenyl diphosphate -> (O16 antigen)x4 core oligosaccharide lipid A + hydron + ditrans,polycis-undecaprenyl diphosphate(3-)  (periplasm)
   Genes: GAP

30. O16 antigen (x4) core oligosaccharide lipid A transport via ABC system (periplasm to extracellular)
   (O16 antigen)x4 core oligosaccharide lipid A [periplasm] + ATP(4-) [cytosol] + water [cytosol] -> (O16 antigen)x4 core oligosaccharide lipid A [extracellular space] + ADP(3-) [cytosol] + hydron [cytosol] + hydrogenphosphate [cytosol]
   Genes: HDIPCFJB_04273 and HDIPCFJB_04274 and HDIPCFJB_00544 and HDIPCFJB_00542 and HDIPCFJB_00543 and HDIPCFJB_04037 and HDIPCFJB_03369

31. Enterobacterial common antigen (x4) O-antigen ligase (periplasm)
   Core oligosaccharide lipid A + (enterobacterial common antigen)x4 undecaprenyl-diphosphate -> (enterobacterial common antigen)x4 core oligosaccharide lipid A + hydron + ditrans,polycis-undecaprenyl diphosphate(3-)  (periplasm)
   Genes: GAP

32. Enterobacterial common antigen (x4) core oligosaccharide lipid A transport via ABC system (periplasm to extracellular)
   (enterobacterial common antigen)x4 core oligosaccharide lipid A [periplasm] + ATP(4-) [cytosol] + water [cytosol] -> (enterobacterial common antigen)x4 core oligosaccharide lipid A [extracellular space] + ADP(3-) [cytosol] + hydron [cytosol] + hydrogenphosphate [cytosol]
   Genes: HDIPCFJB_04273 and HDIPCFJB_04274 and HDIPCFJB_00544 and HDIPCFJB_00542 and HDIPCFJB_00543 and HDIPCFJB_04037 and HDIPCFJB_03369

33. 3-deoxy -D-manno-octulosonic -acid 8-phosphate synthase, EC 2.5.1.55
   aldehydo-D-arabinose 5-phosphate(2-) + water + phosphonatoenolpyruvate -> 3-deoxy-alpha-D-manno-2-octulosonate-8-phosphate(3-) + hydrogenphosphate  (cytosol)
   Genes: HDIPCFJB_02631

34. 3-deoxy-manno-octulosonate-8-phosphatase, EC 3.1.3.45
   water + 3-deoxy-alpha-D-manno-2-octulosonate-8-phosphate(3-) -> 3-deoxy-alpha-D-manno-oct-2-ulosonate + hydrogenphosphate  (cytosol)
   Genes: HDIPCFJB_00545

35. 3-deoxy-manno-octulosonate cytidylyltransferase, EC 2.7.7.38
   CTP(4-) + 3-deoxy-alpha-D-manno-oct-2-ulosonate -> CMP-3-deoxy-beta-D-manno-octulosonate(2-) + diphosphate(3-)  (cytosol)
   Genes: HDIPCFJB_00763

36. 3-deoxy-D-manno-octulosonic acid transferase, EC 2.4.99.12
   CMP-3-deoxy-beta-D-manno-octulosonate(2-) + lipid IVA(4-) -> cytidine 5'-monophosphate(2-) + hydron + (KDO)-lipid IVA(5-)  (cytosol)
   Genes: HDIPCFJB_00083

37. 3-deoxy-D-manno-octulosonic acid transferase, EC 2.4.99.13
   CMP-3-deoxy-beta-D-manno-octulosonate(2-) + (KDO)-lipid IVA(5-) -> cytidine 5'-monophosphate(2-) + hydron + (KDO)2-lipid IVA(6-)  (cytosol)
   Genes: HDIPCFJB_00083

38. Endotoxin Synthesis (lauroyl transferase)
   Dodecanoyl-ACP (n-C12:0ACP) + (KDO)2-lipid IVA(6-) -> Acyl carrier protein + KDO(2)-lipid IV(A) with laurate  (cytosol)
   Genes: HDIPCFJB_02911

39. UDP-N-acetylglucosamine acyltransferase
   (R)-3-Hydroxytetradecanoyl-[acyl-carrier protein] + UDP-N-acetyl-alpha-D-glucosamine(2-) <-> Acyl carrier protein + UDP-3-O-[(3R)-3-hydroxytetradecanoyl]-N-acetylglucosamine(2-)  (cytosol)
   Genes: HDIPCFJB_02870 and HDIPCFJB_03915

40. UDP-3-O-acetylglucosamine deacetylase, EC 3.5.1.108
   water + UDP-3-O-[(3R)-3-hydroxytetradecanoyl]-N-acetylglucosamine(2-) -> acetate + UDP-3-O-[(3R)-3-hydroxytetradecanoyl]-alpha-D-glucosamine(1-)  (cytosol)
   Genes: HDIPCFJB_03997

41. UDP-3-O-(3-hydroxymyristoyl)glucosamine acyltransferase
   (R)-3-Hydroxytetradecanoyl-[acyl-carrier protein] + UDP-3-O-[(3R)-3-hydroxytetradecanoyl]-alpha-D-glucosamine(1-) -> Acyl carrier protein + UDP-2,3-bis(3-hydroxytetradecanoyl)glucosamine + hydron  (cytosol)
   Genes: HDIPCFJB_03917

42. UDP-sugar hydrolase
   UDP-2,3-bis(3-hydroxytetradecanoyl)glucosamine + water -> 2 hydron + lipid X(2-) + uridine 5'-monophosphate(2-)  (cytosol)
   Genes: HDIPCFJB_03534

43. Lipid A disaccaride synthase
   UDP-2,3-bis(3-hydroxytetradecanoyl)glucosamine + lipid X(2-) -> hydron + 2,3,2',3'-tetrakis(3-hydroxytetradecanoyl)-alpha-D-glucosaminyl-1,6-beta-D-glucosamine 1-phosphate(2-) + UDP(3-)  (cytosol)
   Genes: HDIPCFJB_03914

44. Tetraacyldisaccharide 4'kinase, EC 2.7.1.130
   ATP(4-) + 2,3,2',3'-tetrakis(3-hydroxytetradecanoyl)-alpha-D-glucosaminyl-1,6-beta-D-glucosamine 1-phosphate(2-) -> ADP(3-) + hydron + lipid IVA(4-)  (cytosol)
   Genes: HDIPCFJB_03036

45. Endotoxin Synthesis (myristoyl transferase)
   KDO(2)-lipid IV(A) with laurate + Myristoyl-ACP (n-C14:0ACP) -> Acyl carrier protein + (Kdo)2-lipid A(6-) (E. coli)  (cytosol)
   Genes: HDIPCFJB_02007

46. lipid A transport via ABC system (periplasm)
   ATP(4-) [cytosol] + water [cytosol] + (Kdo)2-lipid A(6-) (E. coli) [cytosol] -> ADP(3-) [cytosol] + hydron [cytosol] + (Kdo)2-lipid A(6-) (E. coli) [periplasm] + hydrogenphosphate [cytosol]
   Genes: HDIPCFJB_03037

47. Phosphoethanolamine transferase (c-C16:1)
   Phosphatidylethanolamine (dihexadec-9enoyl, n-C16:1) + (Kdo)2-lipid A(6-) (E. coli) -> 1,2-di-palmitoleoyl-2-sn-glycerol + Phosphoethanolamine KDO(2)-lipid (A)  (periplasm)
   Genes: HDIPCFJB_00169

48. Phosphoethanolamine lipid A transport via ABC system (periplasm to extracellular)
   Phosphoethanolamine KDO(2)-lipid (A) [periplasm] + ATP(4-) [cytosol] + water [cytosol] -> Phosphoethanolamine KDO(2)-lipid (A) [extracellular space] + ADP(3-) [cytosol] + hydron [cytosol] + hydrogenphosphate [cytosol]
   Genes: HDIPCFJB_04273 and HDIPCFJB_04274 and HDIPCFJB_00544 and HDIPCFJB_00542 and HDIPCFJB_00543 and HDIPCFJB_04037 and HDIPCFJB_03369

49. lipid A transport via ABC system (periplasm to extracellular)
   ATP(4-) [cytosol] + water [cytosol] + (Kdo)2-lipid A(6-) (E. coli) [periplasm] -> ADP(3-) [cytosol] + hydron [cytosol] + (Kdo)2-lipid A(6-) (E. coli) [extracellular space] + hydrogenphosphate [cytosol]
   Genes: HDIPCFJB_04273 and HDIPCFJB_04274 and HDIPCFJB_00544 and HDIPCFJB_00542 and HDIPCFJB_00543 and HDIPCFJB_04037 and HDIPCFJB_03369

50. Lipid A:hexadecanoate transferase (n-C16:0) (extracellular membrane)
   hydron + hexadecanoate + (Kdo)2-lipid A(6-) (E. coli) -> Hepta-acylated KDO(2)-lipid (A) + water  (extracellular space)
   Genes: HDIPCFJB_03387

51. Phosphoethanolamine transferase (c-C16:1)
   Phosphatidylethanolamine (dioctadec-11-enoyl, n-C18:1) + (Kdo)2-lipid A(6-) (E. coli) -> 1,2-di-[(11Z)-octadecenoyl]glycerol + Phosphoethanolamine KDO(2)-lipid (A)  (periplasm)
   Genes: HDIPCFJB_00169

52. Endotoxin Synthesis (palmitoleoyl ACP)
   Cis-hexadec-9-enoyl-[acyl-carrier protein] (n-C16:1) + (KDO)2-lipid IVA(6-) -> Acyl carrier protein + KDO(2)-lipid IV(A) with palmitoleoyl  (cytosol)
   Genes: HDIPCFJB_01460

53. Endotoxin Synthesis (myristoyl transferase)
   KDO(2)-lipid IV(A) with palmitoleoyl + Myristoyl-ACP (n-C14:0ACP) -> Acyl carrier protein + Cold adapted KDO(2)-lipid (A)  (cytosol)
   Genes: HDIPCFJB_02007

54. Lipid (cold) A transport via ABC system (periplasm)
   Cold adapted KDO(2)-lipid (A) [cytosol] + ATP(4-) [cytosol] + water [cytosol] -> Cold adapted KDO(2)-lipid (A) [periplasm] + ADP(3-) [cytosol] + hydron [cytosol] + hydrogenphosphate [cytosol]
   Genes: HDIPCFJB_03037

55. Cold lipid A transport via ABC system (periplasm to extracellular)
   Cold adapted KDO(2)-lipid (A) [periplasm] + ATP(4-) [cytosol] + water [cytosol] -> Cold adapted KDO(2)-lipid (A) [extracellular space] + ADP(3-) [cytosol] + hydron [cytosol] + hydrogenphosphate [cytosol]
   Genes: HDIPCFJB_04273 and HDIPCFJB_04274 and HDIPCFJB_00544 and HDIPCFJB_00542 and HDIPCFJB_00543 and HDIPCFJB_04037 and HDIPCFJB_03369

56. enterobacterial common antigen transferase (flippase, cytoplasm to periplasm)
   alpha-D-FucNAc4-(1->4)-beta-D-ManNAcA-(1->4)-D-GlcNAc-undecaprenyl diphosphate(3-) [cytosol] -> alpha-D-FucNAc4-(1->4)-beta-D-ManNAcA-(1->4)-D-GlcNAc-undecaprenyl diphosphate(3-) [periplasm]
   Genes: HDIPCFJB_04757

57. Enterobacterial common antigen polymerase (periplasm)
   2 alpha-D-FucNAc4-(1->4)-beta-D-ManNAcA-(1->4)-D-GlcNAc-undecaprenyl diphosphate(3-) -> (enterobacterial common antigen)x2 undecaprenyl-diphosphate + hydron + ditrans,polycis-undecaprenyl diphosphate(3-)  (periplasm)
   Genes: HDIPCFJB_04764 and HDIPCFJB_04755

58. Enterobacterial common antigen polymerase (periplasm)
   (enterobacterial common antigen)x2 undecaprenyl-diphosphate + alpha-D-FucNAc4-(1->4)-beta-D-ManNAcA-(1->4)-D-GlcNAc-undecaprenyl diphosphate(3-) -> (enterobacterial common antigen)x3 undecaprenyl-diphosphate + hydron + ditrans,polycis-undecaprenyl diphosphate(3-)  (periplasm)
   Genes: HDIPCFJB_04764 and HDIPCFJB_04755

59. Enterobacterial common antigen polymerase (periplasm)
   (enterobacterial common antigen)x3 undecaprenyl-diphosphate + alpha-D-FucNAc4-(1->4)-beta-D-ManNAcA-(1->4)-D-GlcNAc-undecaprenyl diphosphate(3-) -> (enterobacterial common antigen)x4 undecaprenyl-diphosphate + hydron + ditrans,polycis-undecaprenyl diphosphate(3-)  (periplasm)
   Genes: HDIPCFJB_04764 and HDIPCFJB_04755

60. UDP-glucuronate C-4'' decarboxylase, EC 1.1.1.305
   NAD(1-) + UDP-alpha-D-glucuronate(3-) -> carbon dioxide + NADH(2-) + UDP-beta-L-threo-pentopyranos-4-ulose(2-)  (cytosol)
   Genes: HDIPCFJB_01568

61. UDP-4''-ketopentose:UDP-4-amino-4-deoxy-L-arabinose aminotransferase, EC 2.6.1.87
   L-glutamate(1-) + UDP-beta-L-threo-pentopyranos-4-ulose(2-) <-> 2-oxoglutarate(2-) + UDP-4-amino-4-deoxy-beta-L-arabinopyranose(1-)  (cytosol)
   Genes: HDIPCFJB_01570

62. UDP-L-Ara4N formyltransferase, EC 2.1.2.13
   (6R)-10-formyltetrahydrofolate(2-) + UDP-4-amino-4-deoxy-beta-L-arabinopyranose(1-) -> hydron + (6S)-5,6,7,8-tetrahydrofolate(2-) + UDP-4-deoxy-4-formamido-beta-L-arabinopyranose(2-)  (cytosol)
   Genes: HDIPCFJB_01568

63. KDO(2)-lipid IV A transport via ABC system (periplasm to extracellular)
   ATP(4-) [cytosol] + water [cytosol] + (KDO)2-lipid IVA(6-) [periplasm] -> ADP(3-) [cytosol] + hydron [cytosol] + (KDO)2-lipid IVA(6-) [extracellular space] + hydrogenphosphate [cytosol]
   Genes: HDIPCFJB_04273 and HDIPCFJB_04274 and HDIPCFJB_00544 and HDIPCFJB_00542 and HDIPCFJB_00543 and HDIPCFJB_04037 and HDIPCFJB_03369

64. 3-hydroxybenzoyl-CoA thioesterase
   3-hydroxybenzoyl-CoA(4-) + water -> 3-hydroxybenzoic acid + coenzyme A(4-)  (cytosol)
   Genes: HDIPCFJB_03412

65. Rhamanosyl-N-acetylglucosamyl-undecaprenyl diphosphate O-acetyltransferase (LPS O16 antigen biosynthesis)
   Rhamanosyl-N-acetylglucosamyl-undecaprenyl diphosphate + acetyl-CoA(4-) -> O-acetyl-rhamanosyl-N-acetylglucosamyl-undecaprenyl diphosphate + coenzyme A(4-)  (cytosol)
   Genes: GAP

66. Glucosyltransferase I (LPS O16 antigen biosynthesis)
   O-acetyl-rhamanosyl-N-acetylglucosamyl-undecaprenyl diphosphate + UDP-alpha-D-glucose(2-) -> Glucosyl-O-acetyl-rhamanosyl-N-acetylglucosamyl-undecaprenyl diphosphate + hydron + UDP(3-)  (cytosol)
   Genes: GAP

67. Galactofuranosyltransferase (LPS O16 antigen biosynthesis)
   Glucosyl-O-acetyl-rhamanosyl-N-acetylglucosamyl-undecaprenyl diphosphate + UDP-alpha-D-galactofuranose(2-) -> Galactofuranosyl-glucosyl-O-acetyl-rhamanosyl-N-acetylglucosamyl-undecaprenyl diphosphate + hydron + UDP(3-)  (cytosol)
   Genes: GAP

68. Glucosyltransferase II (LPS O16 antigen biosynthesis)
   Galactofuranosyl-glucosyl-O-acetyl-rhamanosyl-N-acetylglucosamyl-undecaprenyl diphosphate + UDP-alpha-D-glucose(2-) -> O16 antigen undecaprenyl diphosphate + hydron + UDP(3-)  (cytosol)

69. O16 antigen (flippase, cytoplasm to periplasm)
   O16 antigen undecaprenyl diphosphate [cytosol] -> O16 antigen undecaprenyl diphosphate [periplasm]
   Genes: GAP

70. O16 antigen polymerase (periplasm)
   (O16 antigen)x2 undecaprenyl diphosphate + O16 antigen undecaprenyl diphosphate -> (O16 antigen)x3 undecaprenyl diphosphate + hydron + ditrans,polycis-undecaprenyl diphosphate(3-)  (periplasm)
   Genes: GAP

71. O16 antigen polymerase (periplasm)
   (O16 antigen)x3 undecaprenyl diphosphate + O16 antigen undecaprenyl diphosphate -> (O16 antigen)x4 undecaprenyl diphosphate + hydron + ditrans,polycis-undecaprenyl diphosphate(3-)  (periplasm)
   Genes: GAP

72. O16 antigen polymerase (periplasm)
   2 O16 antigen undecaprenyl diphosphate -> (O16 antigen)x2 undecaprenyl diphosphate + hydron + ditrans,polycis-undecaprenyl diphosphate(3-)  (periplasm)
   Genes: GAP